# Nitrogen cycle - Dorea longicatena
KEGG pathway dlo01310
Organism: Dorea longicatena (Prokaryotes > Bacteria > Clostridia > Dorea)
Projected from a reference pathway through KEGG orthologs, so not all of it need apply to this organism.
Class: Pathway map

This map is essentially the same as map00910 Nitrogen metabolism, but an emphasis here is how chemical compounds are transformed as a biogeochemical cycle and how different microorganisms are involved in specific transformation processes represented by KEGG module M numbers. They include: nitrogen fixation of converting atmospheric nitrogen to ammonia by diazotrophs, such as Rhizobium and Klebsiella, nitrification or oxidation of ammonia to nitrite and nitrate by denitrifying bacteria, such as Nitrosospira, denitrification or reduction of nitrate ultimately to molecular nitrogen by denitrifying bacteria, such as Pseudomonas, dissimilatory nitrate reduction from nitrate to ammonia by many bacteria including Enterobacteria, and annamox or anaerobic ammonium oxidation for conversion of nitrite and ammonium ion directly to molecular nitrogen by certain Planctomycetota. In the nitrogen cycle, eukaryotes are involved only in the energy-consuming assimilatory nitrate reduction. More details of organism groups responsible for each transformation step can be viewed from Taxonomy mapping.

Reactions:
Nitrogen => Ammonia. 16 ATP + Nitrogen + 8 Reduced ferredoxin + 8 H+ + 16 H2O <=> 16 Orthophosphate + 16 ADP + 8 Oxidized ferredoxin + 2 Ammonia + Hydrogen (R05185, EC 1.18.6.1). Catalysed by nitrogenase iron protein NifH: K5I24_07365, K5I24_07405.
